One subsystem of Path2Models BMID000000140788, a genome-scale metabolic model of Kytococcus sedentarius (strain ATCC 14392 / DSM 20547 / CCM 314 / 541): 43 reactions and 67 genes.
The model assigns no subsystems; reactions are grouped by the KEGG pathway of their KEGG reaction, so a group may be only a fragment of its pathway. Arrows are two-way because the pipeline did not curate directions.

1. D-fructose-1,6-bisphosphate D-glyceraldehyde-3-phosphate-lyase (glycerone-phosphate-forming), EC 4.1.2.13
   D-fructofuranose 1,6-bisphosphate(4-) <=> D-glyceraldehyde 3-phosphate + glycerone phosphate  (intracellular)
   Genes: Ksed_05650 or MetaCyc_GI4L_561_MONOMER

2. D-glyceraldehyde-3-phosphate:NAD+ oxidoreductase (phosphorylating), EC 1.2.1.12, 1.2.1.13, 1.2.1.59
   H(+) + NADH(2-) + 3-phosphonato-D-glyceroyl phosphate(4-) <=> D-glyceraldehyde 3-phosphate + NAD(+) + phosphate  (intracellular)
   Genes: Ksed_10150 or Ksed_13110 or MetaCyc_GI4L_1011_MONOMER or MetaCyc_GI4L_1306_MONOMER

3. D-glyceraldehyde-3-phosphate aldose-ketose-isomerase, EC 5.3.1.1
   glycerone phosphate <=> D-glyceraldehyde 3-phosphate  (intracellular)
   Genes: Ksed_13130 or MetaCyc_GI4L_1308_MONOMER

4. D-glyceraldehyde-3-phosphate:NADP+ oxidoreductase (phosphorylating), EC 1.2.1.13, 1.2.1.59
   H(+) + 3-phosphonato-D-glyceroyl phosphate(4-) + NADPH <=> NADP(+) + D-glyceraldehyde 3-phosphate + phosphate  (intracellular)
   Genes: Ksed_10150 or Ksed_13110 or MetaCyc_GI4L_1011_MONOMER

5. D-glyceraldehyde 3-phosphate:NADP+ oxidoreductase, EC 1.2.1.9
   H2O + NADP(+) + D-glyceraldehyde 3-phosphate <=> 2 H(+) + 3-phospho-D-glycerate + NADPH  (intracellular)
   Genes: MetaCyc_GI4L_1011_MONOMER

6. 2-Phospho-D-glycerate 2,3-phosphomutase, EC 5.4.2.1, 5.4.2.4
   3-phospho-D-glycerate <=> 2-phospho-D-glycerate  (intracellular)
   Genes: Ksed_03670 or Ksed_12100 or Ksed_14910 or MetaCyc_GI4L_364_MONOMER

7. 2-phospho-D-glycerate hydro-lyase (phosphoenolpyruvate-forming), EC 4.2.1.11
   H2O + phosphoenolpyruvate <=> 2-phospho-D-glycerate  (intracellular)
   Genes: Ksed_07040 or MetaCyc_GI4L_700_MONOMER

8. ATP:3-phospho-D-glycerate 1-phosphotransferase, EC 2.7.2.3
   3-phosphonato-D-glyceroyl phosphate(4-) + ADP <=> 3-phospho-D-glycerate + ATP  (intracellular)
   Genes: Ksed_13120 or MetaCyc_GI4L_1307_MONOMER

9. D-glyceraldehyde-3-phosphate:ferredoxin oxidoreductase, EC 1.2.7.5, 1.2.7.6
   2 H(+) + 3-phospho-D-glycerate + 2 reduced ferredoxin <=> 2 oxidized ferredoxin + H2O + D-glyceraldehyde 3-phosphate  (intracellular)

10. pyruvate:ferredoxin 2-oxidoreductase (CoA-acetylating), EC 1.2.7.-, 1.2.7.1
   H(+) + CO(2) + reduced ferredoxin + acetyl-CoA(4-) <=> CoA + oxidized ferredoxin + pyruvate  (intracellular)
   Genes: Ksed_02350 or Ksed_02360 or Ksed_02370 or Ksed_04520 or Ksed_04530 or Ksed_04540 or Ksed_06120 or Ksed_08180 or Ksed_12060 or Ksed_16340

11. pyruvate:thiamin diphosphate acetaldehydetransferase (decarboxylating), EC 1.2.4.1, 2.2.1.6, 4.1.1.1
   H(+) + H(+) + pyruvate + Thiamine diphosphate <=> CO(2) + 2-Hydroxyethyl-ThPP  (intracellular)
   Genes: Ksed_02350 or Ksed_02360 or Ksed_04530 or Ksed_04540 or Ksed_12060 or Ksed_06130 or Ksed_02370 or Ksed_04520 or Ksed_06120 or Ksed_08180 or Ksed_16340 or MetaCyc_GI4L_234_MONOMER or MetaCyc_GI4L_235_MONOMER or MetaCyc_GI4L_450_MONOMER or MetaCyc_GI4L_451_MONOMER or MetaCyc_GI4L_854_MONOMER or MetaCyc_GI4L_1201_MONOMER

12. R03270, EC 1.2.4.1
   H(+) + [Dihydrolipoyllysine-residue acetyltransferase] S-acetyldihydrolipoyllysine + Thiamine diphosphate <=> 2-Hydroxyethyl-ThPP + Enzyme N6-(lipoyl)lysine  (intracellular)
   Genes: Ksed_02350 or Ksed_02360 or Ksed_04530 or Ksed_04540 or Ksed_12060 or Ksed_02370 or Ksed_04520 or Ksed_06120 or Ksed_08180 or Ksed_16340

13. enzyme N6-(dihydrolipoyl)lysine:NAD+ oxidoreductase, EC 1.8.1.4
   H(+) + NADH(2-) + Enzyme N6-(lipoyl)lysine <=> dihydrolipoylprotein + NAD(+)  (intracellular)
   Genes: Ksed_06120 or Ksed_08180 or Ksed_16340 or Ksed_16350 or Ksed_18450 or Ksed_02350 or Ksed_02360 or Ksed_02370 or Ksed_04520 or Ksed_04530 or Ksed_04540 or Ksed_12060

14. acetyl-CoA:enzyme N6-(dihydrolipoyl)lysine S-acetyltransferase, EC 2.3.1.12
   dihydrolipoylprotein + acetyl-CoA(4-) <=> CoA + [Dihydrolipoyllysine-residue acetyltransferase] S-acetyldihydrolipoyllysine  (intracellular)
   Genes: Ksed_02370 or Ksed_04520 or Ksed_02350 or Ksed_02360 or Ksed_04530 or Ksed_04540 or Ksed_06120 or Ksed_08180 or Ksed_12060 or Ksed_16340

15. Acetaldehyde:NAD+ oxidoreductase, EC 1.17.1.4, 1.2.1.18, 1.2.1.19, 1.2.1.21, 1.2.1.22, 1.2.1.24, 1.2.1.28, 1.2.1.3, 1.2.1.31, 1.2.1.32, 1.2.1.36, 1.2.1.39, 1.2.1.41, 1.2.1.46, 1.2.1.47, 1.2.1.48, 1.2.1.5, 1.2.1.69, 1.2.1.8, 1.5.1.12
   H2O + acetaldehyde + NAD(+) <=> 2 H(+) + NADH(2-) + acetate  (intracellular)
   Genes: Ksed_04370 or Ksed_14840 or Ksed_24920 or MetaCyc_GI4L_973_MONOMER or MetaCyc_GI4L_1016_MONOMER or MetaCyc_GI4L_1096_MONOMER or MetaCyc_GI4L_1479_MONOMER

16. Acetate:CoA ligase (AMP-forming), EC 6.2.1.1
   diphosphate(3-) + AMP + acetyl-CoA(4-) <=> CoA + acetate + ATP  (intracellular)
   Genes: Ksed_01080 or Ksed_15890 or MetaCyc_GI4L_108_MONOMER

17. Acetaldehyde:NADP+ oxidoreductase, EC 1.2.1.3, 1.2.1.4, 1.2.1.5
   H2O + NADP(+) + acetaldehyde <=> 2 H(+) + acetate + NADPH  (intracellular)
   Genes: Ksed_04370 or Ksed_14840 or Ksed_24920

18. Acetate:CoA ligase (ADP-forming), EC 6.2.1.13
   CoA + acetate + ATP <=> acetyl-CoA(4-) + ADP + phosphate  (intracellular)
   Genes: Ksed_01080 or Ksed_15890

19. ethanol:NAD+ oxidoreductase, EC 1.1.1.1, 1.1.1.6, 1.1.1.71, 1.1.1.78
   H(+) + NADH(2-) + acetaldehyde <=> ethanol + NAD(+)  (intracellular)
   Genes: Ksed_07750 or Ksed_22500 or Ksed_25570

20. Ethanol:NADP+ oxidoreductase, EC 1.1.1.1, 1.1.1.184, 1.1.1.191, 1.1.1.2, 1.1.1.21, 1.1.1.215, 1.1.1.263, 1.1.1.265, 1.1.1.283, 1.1.1.71, 1.1.1.72, 1.1.1.79, 1.1.1.91
   H(+) + NADPH + acetaldehyde <=> ethanol + NADP(+)  (intracellular)
   Genes: Ksed_07750 or Ksed_22500 or Ksed_25570

21. ethanol:cytochrome c oxidoreductase, EC 1.1.2.8
   2 H(+) + 2 ferrocytochrome c + acetaldehyde <=> 2 ferricytochrome c + ethanol  (intracellular)
   Genes: Ksed_07750 or Ksed_22500 or Ksed_25570

22. ethanol:cytochrome c oxidoreductase, EC 1.1.2.7
   2 H(+) + 2 a reduced cytochrome cL + acetaldehyde <=> ethanol + 2 Cytochrome cL  (intracellular)
   Genes: Ksed_07750 or Ksed_22500 or Ksed_25570

23. (S)-Lactate:NAD+ oxidoreductase, EC 1.1.1.27
   H(+) + NADH(2-) + pyruvate <=> (S)-lactate + NAD(+)  (intracellular)
   Genes: Ksed_03020

24. ATP:oxaloacetate carboxy-lyase (transphosphorylating;phosphoenolpyruvate-forming), EC 4.1.1.49
   CO(2) + ADP + phosphoenolpyruvate <=> ATP + oxaloacetate  (intracellular)

25. ATP:pyruvate 2-O-phosphotransferase, EC 2.7.1.40
   pyruvate + ATP <=> H(+) + ADP + phosphoenolpyruvate  (intracellular)
   Genes: Ksed_12930 or Ksed_09190 or Ksed_23630 or MetaCyc_GI4L_1288_MONOMER

26. ATP:D-fructose-6-phosphate 1-phosphotransferase, EC 2.7.1.11
   H(+) + D-fructofuranose 1,6-bisphosphate(4-) + ADP <=> ATP + beta-D-fructofuranose 6-phosphate(2-)  (intracellular)
   Genes: Ksed_08980 or Ksed_20440 or MetaCyc_GI4L_894_MONOMER

27. D-Fructose-1,6-bisphosphate 1-phosphohydrolase, EC 3.1.3.11
   H2O + D-fructofuranose 1,6-bisphosphate(4-) <=> beta-D-fructofuranose 6-phosphate(2-) + phosphate  (intracellular)
   Genes: Ksed_20440 or Ksed_08980 or MetaCyc_GI4L_1443_MONOMER or MetaCyc_GI4L_1574_MONOMER or MetaCyc_GI4L_2034_MONOMER

28. alpha-D-Glucose 6-phosphate ketol-isomerase, EC 5.3.1.9
   beta-D-fructofuranose 6-phosphate(2-) <=> alpha-D-glucose 6-phosphate(2-)  (intracellular)
   Genes: Ksed_13190 or MetaCyc_GI4L_1314_MONOMER

29. Protein-N(pai)-phosphohistidine:sugar N(pai)-phosphotransferase, EC 2.7.1.69
   2 H(+) + alpha-D-glucose 6-phosphate(2-) + Protein histidine <=> D-glucopyranose + Protein N(pi)-phospho-L-histidine  (intracellular)
   Genes: Ksed_16940

30. Protein-N(pai)-phosphohistidine:sugar N(pai)-phosphotransferase, EC 2.7.1.69
   2 H(+) + arbutin 6-phosphate + Protein histidine <=> hydroquinone O-beta-D-glucopyranoside + Protein N(pi)-phospho-L-histidine  (intracellular)
   Genes: Ksed_16940

31. Protein-N(pai)-phosphohistidine:sugar N(pai)-phosphotransferase, EC 2.7.1.69
   2 H(+) + salicin-6-phosphate + Protein histidine <=> salicin + Protein N(pi)-phospho-L-histidine  (intracellular)
   Genes: Ksed_16940

32. alpha-D-Glucose 6-phosphate ketol-isomerase, EC 5.1.3.15, 5.3.1.9
   alpha-D-glucose 6-phosphate(2-) <=> beta-D-glucose 6-phosphate(2-)  (intracellular)
   Genes: Ksed_13190 or Ksed_23210

33. D-glucose-6-phosphate aldose-ketose-isomerase, EC 5.3.1.9
   beta-D-fructofuranose 6-phosphate(2-) <=> beta-D-glucose 6-phosphate(2-)  (intracellular)
   Genes: Ksed_13190 or MetaCyc_GI4L_1314_MONOMER

34. ATP:beta-D-glucose 6-phosphotransferase, EC 2.7.1.1, 2.7.1.2
   H(+) + beta-D-glucose 6-phosphate(2-) + ADP <=> beta-D-glucose + ATP  (intracellular)
   Genes: Ksed_16120 or Ksed_12150 or MetaCyc_GI4L_1605_MONOMER

35. Polyphosphate:D-glucose 6-phosphotransferase, EC 2.7.1.63
   beta-D-glucose + an oligophosphate <=> an oligophosphate + beta-D-glucose 6-phosphate(2-)  (intracellular)
   Genes: Ksed_12150 or Ksed_16120

36. Polyphosphate:D-glucose 6-phosphotransferase, EC 2.7.1.63
   an oligophosphate + alpha-D-glucose <=> an oligophosphate + alpha-D-glucose 6-phosphate(2-)  (intracellular)
   Genes: Ksed_12150 or Ksed_16120

37. ATP:alpha-D-glucose 6-phosphotransferase, EC 2.7.1.1, 2.7.1.2
   H(+) + alpha-D-glucose 6-phosphate(2-) + ADP <=> ATP + alpha-D-glucose  (intracellular)
   Genes: Ksed_16120 or Ksed_12150

38. alpha-D-Glucose 6-phosphate phosphohydrolase, EC 3.1.3.9
   H2O + alpha-D-glucose 6-phosphate(2-) <=> phosphate + alpha-D-glucose  (intracellular)
   Genes: Ksed_12150 or Ksed_16120

39. ADP:D-glucose 6-phosphotransferase, EC 2.7.1.147
   H(+) + AMP + alpha-D-glucose 6-phosphate(2-) <=> ADP + alpha-D-glucose  (intracellular)
   Genes: Ksed_12150 or Ksed_16120

40. D-glucose 1-epimerase, EC 5.1.3.3
   beta-D-glucose <=> alpha-D-glucose  (intracellular)

41. alpha-D-Glucose 1-phosphate 1,6-phosphomutase, EC 5.4.2.10, 5.4.2.2, 5.4.2.5, 5.4.2.6, 5.4.2.8
   alpha-D-glucose 6-phosphate(2-) <=> alpha-D-glucose 1-phosphate(2-)  (intracellular)
   Genes: MetaCyc_GI4L_812_MONOMER

42. ADP:D-glucose 6-phosphotransferase, EC 2.7.1.147
   H(+) + AMP + beta-D-glucose 6-phosphate(2-) <=> beta-D-glucose + ADP  (intracellular)
   Genes: Ksed_12150 or Ksed_16120

43. ADP:D-fructose-6-phosphate 1-phosphotransferase, EC 2.7.1.146
   H(+) + AMP + D-fructofuranose 1,6-bisphosphate(4-) <=> ADP + beta-D-fructofuranose 6-phosphate(2-)  (intracellular)
   Genes: Ksed_08980 or Ksed_20440

Genes: Ksed_05650, MetaCyc_GI4L_561_MONOMER, Ksed_04370, Ksed_14840, Ksed_24920, MetaCyc_GI4L_973_MONOMER, MetaCyc_GI4L_1016_MONOMER, MetaCyc_GI4L_1096_MONOMER, MetaCyc_GI4L_1479_MONOMER, Ksed_07750, Ksed_22500, Ksed_25570, Ksed_02350, Ksed_02360, Ksed_04530, Ksed_04540, Ksed_12060, Ksed_06130, Ksed_02370, Ksed_04520, Ksed_06120, Ksed_08180, Ksed_16340, MetaCyc_GI4L_234_MONOMER, MetaCyc_GI4L_235_MONOMER, MetaCyc_GI4L_450_MONOMER, MetaCyc_GI4L_451_MONOMER, MetaCyc_GI4L_854_MONOMER, MetaCyc_GI4L_1201_MONOMER, Ksed_12930, Ksed_09190, Ksed_23630, MetaCyc_GI4L_1288_MONOMER, Ksed_07040, MetaCyc_GI4L_700_MONOMER, Ksed_03670, Ksed_12100, Ksed_14910, MetaCyc_GI4L_364_MONOMER, Ksed_10150, Ksed_13110, MetaCyc_GI4L_1011_MONOMER, MetaCyc_GI4L_1306_MONOMER, Ksed_13130, MetaCyc_GI4L_1308_MONOMER, Ksed_08980, Ksed_20440, MetaCyc_GI4L_894_MONOMER, MetaCyc_GI4L_1443_MONOMER, MetaCyc_GI4L_1574_MONOMER, MetaCyc_GI4L_2034_MONOMER, Ksed_16940, Ksed_13190, MetaCyc_GI4L_1314_MONOMER, Ksed_16120, Ksed_12150, MetaCyc_GI4L_1605_MONOMER, Ksed_23210, Ksed_16350, Ksed_18450, Ksed_13120, MetaCyc_GI4L_1307_MONOMER, Ksed_01080, Ksed_15890, MetaCyc_GI4L_108_MONOMER, Ksed_03020, MetaCyc_GI4L_812_MONOMER

Subsystem: Glycolysis / Gluconeogenesis